A KEGG organism pathway
Organism: Pseudonocardia sp. AL041005-10 (Prokaryotes > Bacteria > Actinomycetota > Pseudonocardia)
Derived from the reference map by orthology, which does not show that the pathway is active here.

## Reaction sequence 1
Step 1: Triacylglycerol => 1,2-Diacyl-sn-glycerol. Triacylglycerol + H2O <=> 1,2-Diacyl-sn-glycerol + Fatty acid (R02250, EC 3.1.1.3). Catalysed by triacylglycerol lipase: WY02_25600, WY02_02210.
Step 2: 1,2-Diacyl-sn-glycerol => 1-Acylglycerol. 1,2-Diacyl-sn-glycerol + H2O <=> 1-Acylglycerol + Fatty acid (R02687, EC 3.1.1.3). Catalysed by triacylglycerol lipase: WY02_25600, WY02_02210.
Step 3: 1-Acylglycerol => Glycerol. 1-Acylglycerol + H2O <=> Glycerol + Fatty acid (R01351, EC 3.1.1.23). Catalysed by acylglycerol lipase: WY02_18930.

## Further reactions
- 1-Acyl-sn-glycerol 3-phosphate => Phosphatidate. Phosphatidate + CoA <=> 1-Acyl-sn-glycerol 3-phosphate + Acyl-CoA (R02241, EC 2.3.1.51). Catalysed by 1-acyl-sn-glycerol-3-phosphate acyltransferase: WY02_10125, WY02_00080, WY02_15570, WY02_06710.
- 1,2-Diacyl-sn-glycerol => Triacylglycerol. Triacylglycerol + CoA <=> 1,2-Diacyl-sn-glycerol + Acyl-CoA (R02251, EC 2.3.1.20). Catalysed by wax synthase / diacylglycerol O-acyltransferase: WY02_06595, WY02_11355.
- sn-Glycerol 3-phosphate => Glycerol. sn-Glycerol 3-phosphate + H2O <=> Glycerol + Orthophosphate (R00841, EC 3.1.3.21). Catalysed by glycerol-1-phosphatase: WY02_28875.
- Glycerol => sn-Glycerol 3-phosphate. ATP + Glycerol <=> ADP + sn-Glycerol 3-phosphate (R00847, EC 2.7.1.30). Catalysed by glycerol kinase: glpK (WY02_23100), glpK (WY02_23115).
- 1,2-Diacyl-sn-glycerol => Phosphatidate. ATP + 1,2-Diacyl-sn-glycerol <=> ADP + Phosphatidate (R02240, EC 2.7.1.107). Catalysed by diacylglycerol kinase (ATP): WY02_18905.
- Glycerone => Glycerone phosphate. Phosphoenolpyruvate + Glycerone <=> Pyruvate + Glycerone phosphate (R01012, EC 2.7.1.121). Catalysed by phosphoenolpyruvate---glycerone phosphotransferase subunit DhaK: WY02_03190; phosphoenolpyruvate---glycerone phosphotransferase subunit DhaL: WY02_03195.
- D-Glyceraldehyde <=> D-Glycerate. D-Glyceraldehyde + NAD+ + H2O <=> D-Glycerate + NADH + H+ (R01752, EC 1.2.1.3). Catalysed by aldehyde dehydrogenase (NAD+): WY02_17595, WY02_17810, WY02_09270, WY02_25170.
- D-Glycerate => 2-Phospho-D-glycerate. D-Glycerate + ATP <=> 2-Phospho-D-glycerate + ADP (R08572, EC 2.7.1.165). Catalysed by glycerate 2-kinase: WY02_05905, WY02_01075.
- Glycerol <=> D-Glyceraldehyde. Glycerol + NADP+ <=> D-Glyceraldehyde + NADPH + H+ (R01041, EC 1.1.1.2). Catalysed by alcohol dehydrogenase (NADP+): WY02_15040.

This pathway is Glycerolipid metabolism - Pseudonocardia sp. AL041005-10.
KEGG pathway psea00561
Class: Metabolism > Lipid metabolism

## Modules complete in this genome
- Acylglycerol degradation (M00098)
